A KEGG organism pathway
Organism: Altererythrobacter sp. BO-6 (Prokaryotes > Bacteria > Alphaproteobacteria > Altererythrobacter)
Derived from the reference map by orthology, which does not show that the pathway is active here.

Reactions:
- Trinitrotoluene => 4-Hydroxylamino-2,6-dinitrotoluene. Trinitrotoluene + 2 NADPH + 2 H+ <=> 4-Hydroxylamino-2,6-dinitrotoluene + 2 NADP+ + H2O (R08014, EC 1.-.-.-). Catalysed by N-ethylmaleimide reductase: G6N82_11245, G6N82_06065.
- Trinitrotoluene => 4-Hydroxylamino-2,6-dinitrotoluene. Trinitrotoluene + 2 NADH + 2 H+ <=> 4-Hydroxylamino-2,6-dinitrotoluene + 2 NAD+ + H2O (R08017, EC 1.-.-.-). Catalysed by N-ethylmaleimide reductase: G6N82_11245, G6N82_06065.
- Trinitrotoluene => 2-Hydroxylamino-4,6-dinitrotoluene. Trinitrotoluene + 2 NADH + 2 H+ <=> 2-Hydroxylamino-4,6-dinitrotoluene + 2 NAD+ + H2O (R08042, EC 1.-.-.-). Catalysed by N-ethylmaleimide reductase: G6N82_11245, G6N82_06065.

The pathway described above: Nitrotoluene degradation - Altererythrobacter sp. BO-6
KEGG pathway alh00633
Class: Metabolism > Xenobiotics biodegradation and metabolism
